Planktothrix_agardhii_NIVA-CYA_34_net_KBase_model (jackmeersman/ComputationalBiologyResearch): genome-scale metabolic model of Planktothrix agardhii
File Planktothrix_agardhii_NIVA-CYA_34.xml in the GitHub repository jackmeersman/ComputationalBiologyResearch.

The model has 1296 reactions, 1388 metabolites and 851 genes. Metabolites by compartment: cytosol_0 1224, extracellular_0 164.
The model file names no subsystems; reactions are grouped by the subsystem or pathway that their identifiers have in BiGG, VMH, KEGG or MetaCyc, so a group may be only a fragment of its pathway.

Subsystems (reactions, genes):
- Reactions with no subsystem: 339, 308
- Transport: 98, 118
- Exchange and demand reactions: 84, 0
- Porphyrin and chlorophyll metabolism: 53, 49
- Purine metabolism: 50, 77
- Pyrimidine metabolism: 44, 45
- Fatty acid biosynthesis: 34, 37
- Arginine and proline metabolism: 27, 26
- Glycolysis / Gluconeogenesis: 20, 31
- Metabolism of xenobiotics by cytochrome P450: 19, 3
- Phenylalanine, tyrosine and tryptophan biosynthesis: 18, 19
- Ubiquinone and other terpenoid-quinone biosynthesis: 18, 20
- Cysteine and methionine metabolism: 17, 18
- Glycine, serine and threonine metabolism: 17, 28
- Alanine, aspartate and glutamate metabolism: 16, 26
- Lipopolysaccharide biosynthesis: 16, 6
- Folate biosynthesis: 15, 20
- Histidine metabolism: 15, 16
- Terpenoid backbone biosynthesis: 14, 13
- Amino sugar and nucleotide sugar metabolism: 14, 18
- Nicotinate and nicotinamide metabolism: 13, 15
- Pentose phosphate pathway: 12, 17
- Pantothenate and CoA biosynthesis: 11, 8
- Valine, leucine and isoleucine biosynthesis: 11, 10
- Naphthalene degradation: 10, 4
- Vitamin B6 metabolism: 9, 7
- Citrate cycle (TCA cycle): 9, 11
- Propanoate metabolism: 9, 8
- Riboflavin metabolism: 9, 7
- One carbon pool by folate: 9, 5
- Glyoxylate and dicarboxylate metabolism: 9, 9
- Starch and sucrose metabolism: 8, 12
- Lysine biosynthesis: 8, 7
- Pyruvate metabolism: 8, 9
- Peptidoglycan biosynthesis: 7, 5
- Glycerophospholipid metabolism: 7, 5
- Glutathione metabolism: 6, 13
- Streptomycin biosynthesis: 6, 9
- Tryptophan metabolism: 6, 3
- beta-Alanine metabolism: 6, 11
- Nitrogen metabolism: 6, 8
- Anthocyanin biosynthesis: 6, 1
- Carbon fixation in photosynthetic organisms: 6, 8
- Pentose and glucuronate interconversions: 5, 4
- Carotenoid biosynthesis: 5, 3
- Methane metabolism: 5, 7
- Fructose and mannose metabolism: 5, 5
- Galactose metabolism: 5, 10
- Primary bile acid biosynthesis: 4, 4
- Drug metabolism - cytochrome P450: 4, 3
- Thiamine metabolism: 4, 4
- Phenylpropanoid biosynthesis: 4, 1
- Inositol phosphate metabolism: 4, 2
- Phenylalanine metabolism: 4, 4
- Atrazine degradation: 4, 3
- Retinol metabolism: 4, 3
- D-Glutamine and D-glutamate metabolism: 4, 5
- Valine, leucine and isoleucine degradation: 4, 2
- Biotin metabolism: 4, 5
- Glycerolipid metabolism: 3, 4
- Taurine and hypotaurine metabolism: 3, 4
- Polycyclic aromatic hydrocarbon degradation: 3, 2
- Geraniol degradation: 3, 1
- Drug metabolism - other enzymes: 3, 4
- Lysine degradation: 3, 2
- Chloroalkane and chloroalkene degradation: 3, 25
- Tyrosine metabolism: 3, 3
- Sphingolipid metabolism: 2, 1
- Limonene and pinene degradation: 2, 1
- superpathway of chorismate metabolism: 2, 2
- Chlorocyclohexane and chlorobenzene degradation: 2, 1
- Phosphonate and phosphinate metabolism: 2, 2
- Cyanoamino acid metabolism: 2, 2
- Benzoate degradation: 2, 1
- Isoquinoline alkaloid biosynthesis: 2, 2
- Ether lipid metabolism: 2, 1
- Steroid biosynthesis: 2, 1
- Butanoate metabolism: 2, 21
- Lipid A-core biosynthesis (E. coli K-12): 2, 1
- Fluorobenzoate degradation: 2, 2
- adenosylcobalamin biosynthesis II (aerobic): 2, 2
- D-Alanine metabolism: 2, 2
- aerobic respiration I (cytochrome c): 2, 3
- Sulfur metabolism: 2, 2
- Zeatin biosynthesis: 2, 1
- long-chain fatty acid activation: 2, 20
- Flavone and flavonol biosynthesis: 1, 1
- superpathway of purines degradation in plants: 1, 2
- (aminomethyl)phosphonate degradation: 1, 1
- iron reduction and absorption: 1, 1
- Ascorbate and aldarate metabolism: 1, 2
- poly(ribitol phosphate) wall teichoic acid biosynthesis I (B. subtilis): 1, 1
- L-lysine biosynthesis I: 1, 1
- citrate lyase activation: 1, 3
- Butirosin and neomycin biosynthesis: 1, 1
- superpathway of phospholipid biosynthesis I (bacteria): 1, 2
- Clavulanic acid biosynthesis: 1, 1
- Lipoic acid metabolism: 1, 1
- succinoglycan biosynthesis: 1, 2
- Indole alkaloid biosynthesis: 1, 1
- 2-deoxy-D-glucose 6-phosphate degradation: 1, 1
- superoxide radicals degradation: 1, 1
- Dioxin degradation: 1, 1
- Fatty Acid Degradation: 1, 2
- erythro-tetrahydrobiopterin biosynthesis I: 1, 1
- formaldehyde oxidation II (glutathione-dependent): 1, 1
- heterolactic fermentation: 1, 1
- superpathway of phospholipid biosynthesis II (plants): 1, 1
- ATP biosynthesis: 1, 9
- Penicillin and cephalosporin biosynthesis: 1, 1
- Caprolactam degradation: 1, 2
- superpathway of methylglyoxal degradation: 1, 1
- lactose degradation II: 1, 1
- ophiobolin F biosynthesis: 1, 1
- enterobacterial common antigen biosynthesis: 1, 1
- Selenocompound metabolism: 1, 1
- L-lysine biosynthesis V: 1, 1
- Sesquiterpenoid and triterpenoid biosynthesis: 1, 1
- Carbon fixation pathways in prokaryotes: 1, 2
- trehalose biosynthesis I: 1, 1
- arsenic detoxification (mammals): 1, 1
- Aminobenzoate degradation: 1, 12
- superpathway of histidine, purine, and pyrimidine biosynthesis: 1, 1
- sedoheptulose bisphosphate bypass: 1, 2
- Glycosphingolipid biosynthesis - ganglio series: 1, 1
- L-cysteine degradation III: 1, 1
- pentose phosphate pathway (oxidative branch) I: 1, 2
- Monoterpenoid biosynthesis: 1, 2
- 2'-deoxymugineic acid phytosiderophore biosynthesis: 1, 1
- L-leucine degradation I: 1, 0
- L-isoleucine degradation I: 1, 0
- D-arabinose degradation II: 1, 0

Biomass reaction GramNegativeBiomass auto biomass: 0.010648 Dianteisoheptadecanoylphosphatidylglycerol + 0.00309647 Menaquinone 8 + 0.00309647 Ubiquinone-8 + 0.00309647 Putrescine + 0.00309647 TPP + DNA replication + 0.00309647 Spermidine + 0.0126523 dCTP + 0.184355 L-Proline + 0.00309647 S-Adenosyl-L-methionine + 0.0761465 L-Cysteine + 0.154519 L-Phenylalanine + 0.375389 L-Leucine + 0.00309647 Co2+ + 0.00309647 Cl- + 0.352233 L-Valine + 0.00309647 2-Demethylmenaquinone 8 + 0.00309647 Ca2+ + 0.0250106 Bactoprenyl diphosphate + 0.219088 L-Glutamine + 0.00309647 Fe2+ + 0.427934 L-Alanine + 0.0472019 L-Tryptophan + 0.135407 GTP + 0.00309647 Calomide + 0.00309647 GSH + 0.010648 Phosphatidylglycerol dioctadecanoyl + 0.00309647 5-Methyltetrahydrofolate + 0.200831 L-Asparagine + 0.0193925 dATP + 0.0250106 core oligosaccharide lipid A + 0.0126523 dGTP + 40.1102 ATP + 0.010648 Anteisoheptadecanoylcardiolipin (B. subtilis) + 0.010648 Isoheptadecanoylcardiolipin (B. subtilis) + 0.241799 L-Isoleucine + 0.219088 L-Glutamate + 0.010648 Diisoheptadecanoylphosphatidylethanolamine + 0.179456 L-Serine + 0.246697 L-Arginine + 0.00309647 CoA + 0.0908319 UTP + 0.00309647 Riboflavin + 0.010648 phosphatidylethanolamine dioctadecanoyl + 0.00309647 Pyridoxal phosphate + 0.0792636 L-Histidine + RNA transcription + 0.00309647 Tetrahydrofolate + 0.00309647 fe3 + 0.00309647 Heme + 0.00309647 Sulfate + 0.010648 Diisoheptadecanoylphosphatidylglycerol + 0.00309647 FAD + 0.00309647 Zn2+ + 0.120677 L-Tyrosine + 0.00309647 ACP + Protein biosynthesis + 0.127801 L-Methionine + 0.50987 Glycine + 0.00309647 NAD + 35.5403 H2O + 0.211073 L-Threonine + 0.010648 Stearoylcardiolipin (B. subtilis) + 0.00309647 Cu2+ + 0.00309647 NADP + 0.00309647 K+ + 0.0193925 TTP + 0.010648 Dianteisoheptadecanoylphosphatidylethanolamine + 0.0841036 CTP + 0.0250106 Peptidoglycan polymer (n subunits) + 0.200831 L-Aspartate + 0.00309647 10-Formyltetrahydrofolate + 0.00309647 Siroheme + 0.00309647 Mg + 0.285438 L-Lysine + 0.00309647 Mn2+ => 40 ADP + 0.484608 PPi + 0.00309647 Dimethylbenzimidazole + 0.00309647 Cobinamide + 40 H+ + 0.0250106 Peptidoglycan polymer (n-1 subunits) + 0.00309647 apo-ACP + 39.9969 Phosphate + Biomass